KBase model GCF_000017405.1: Glycolysis / Gluconeogenesis
Organism: Brucella anthropi ATCC 49188
20 reactions and 38 genes.
The model file names no subsystems; reactions are grouped by the subsystem or pathway that their identifiers have in BiGG, VMH, KEGG or MetaCyc, so a group may be only a fragment of its pathway.

1. ATP:oxaloacetate carboxy-lyase (transphosphorylating;phosphoenolpyruvate-forming), EC 4.1.1.49
   ATP + Oxaloacetate => ADP + CO2 + Phosphoenolpyruvate  (cytosol)
   Genes: OANT_RS04285
   KEGG R00341

2. ATP:pyruvate 2-O-phosphotransferase, EC 2.7.1.40
   ATP + Pyruvate <=> ADP + Phosphoenolpyruvate + H+  (cytosol)
   Genes: OANT_RS06015
   KEGG R00200

3. 2-phospho-D-glycerate hydro-lyase (phosphoenolpyruvate-forming), EC 4.2.1.11
   2-Phospho-D-glycerate <=> H2O + Phosphoenolpyruvate  (cytosol)
   Genes: OANT_RS23650 and OANT_RS10670
   KEGG R00658

4. (S)-Lactate:NAD+ oxidoreductase, EC 1.1.1.27
   NAD + L-Lactate <=> NADH + Pyruvate + H+  (cytosol)
   Genes: OANT_RS07475
   KEGG R00703

5. pyruvate:thiamin diphosphate acetaldehydetransferase (decarboxylating), EC 1.2.4.1, 2.2.1.6, 4.1.1.1
   Pyruvate + TPP + H+ => CO2 + 2-Hydroxyethyl-ThPP  (cytosol)
   Genes: (OANT_RS09380 and OANT_RS09385) or OANT_RS03420 or (OANT_RS10690 and OANT_RS10685)
   KEGG R00014

6. 2-(alpha-Hydroxyethyl)thiamine diphosphate:lipoamide, EC 1.2.4.1
   Lipoamide + 2-Hydroxyethyl-ThPP <=> TPP + S-Acetyldihydrolipoamide  (cytosol)
   Genes: OANT_RS03420 or (OANT_RS10690 and OANT_RS10685)
   KEGG R03270

7. acetyl-CoA:enzyme N6-(dihydrolipoyl)lysine S-acetyltransferase, EC 2.3.1.12
   Acetyl-CoA + Dihydrolipoamide <=> CoA + S-Acetyldihydrolipoamide  (cytosol)
   Genes: OANT_RS10695 or OANT_RS21220
   KEGG R02569

8. 2-Phospho-D-glycerate 2,3-phosphomutase, EC 5.4.2.1, 5.4.2.11, 5.4.2.12
   2-Phospho-D-glycerate <=> 3-Phosphoglycerate  (cytosol)
   Genes: OANT_RS06860
   KEGG R01518

9. ATP:3-phospho-D-glycerate 1-phosphotransferase, EC 2.7.2.3
   ATP + 3-Phosphoglycerate <=> ADP + 1,3-Bisphospho-D-glycerate  (cytosol)
   Genes: OANT_RS06120
   KEGG R01512

10. D-Glyceraldehyde-3-phosphate:NAD+ oxidoreductase(phosphorylating), EC 1.2.1.12, 1.2.1.59
   NAD + Phosphate + Glyceraldehyde3-phosphate <=> NADH + H+ + 1,3-Bisphospho-D-glycerate  (cytosol)
   Genes: OANT_RS06130
   KEGG R01061

11. D-Glyceraldehyde-3-phosphate:NADP+ oxidoreductase(phosphorylating), EC 1.2.1.13, 1.2.1.59
   NADPH + H+ + 1,3-Bisphospho-D-glycerate => NADP + Phosphate + Glyceraldehyde3-phosphate  (cytosol)
   Genes: OANT_RS06130
   KEGG R01063

12. D-glyceraldehyde-3-phosphate aldose-ketose-isomerase, EC 5.3.1.1
   Glyceraldehyde3-phosphate <=> Glycerone-phosphate  (cytosol)
   Genes: OANT_RS10645 and OANT_RS15065
   KEGG R01015

13. Ethanol:NAD+ oxidoreductase, EC 1.1.1.1, 1.1.1.71
   NAD + Ethanol <=> NADH + H+ + Acetaldehyde  (cytosol)
   Genes: OANT_RS18505 and OANT_RS01445 and OANT_RS20030 and OANT_RS15270 and OANT_RS12335 and OANT_RS25185 and OANT_RS18625
   KEGG R00754

14. Acetaldehyde:NAD+ oxidoreductase, EC 1.2.1.3, 1.2.1.5
   H2O + NAD + Acetaldehyde => NADH + Acetate + 2 H+  (cytosol)
   Genes: OANT_RS01440 and OANT_RS06645 and OANT_RS14705 and OANT_RS01665 and OANT_RS06835 and OANT_RS20025 and OANT_RS24665
   KEGG R00710

15. Acetate:CoA ligase (AMP-forming), EC 6.2.1.1
   ATP + CoA + Acetate <=> PPi + AMP + Acetyl-CoA + H+  (cytosol)
   Genes: OANT_RS06105 and OANT_RS05650 and OANT_RS20645
   KEGG R00235

16. alpha-D-Glucose 1-phosphate 1,6-phosphomutase, EC 5.4.2.2, 5.4.2.5
   Glucose-1-phosphate <=> D-glucose-6-phosphate  (cytosol)
   Genes: OANT_RS00335
   KEGG R08639

17. alpha-D-Glucose 6-phosphate ketol-isomerase, EC 5.1.3.15, 5.3.1.9
   D-glucose-6-phosphate <=> beta-D-Glucose 6-phosphate  (cytosol)
   Genes: OANT_RS01945
   KEGG R02739

18. beta-D-Glucose 6-phosphate ketol-isomerase, EC 5.3.1.9
   beta-D-Glucose 6-phosphate <=> D-fructose-6-phosphate  (cytosol)
   Genes: OANT_RS01945
   KEGG R03321

19. ATP:beta-D-glucose 6-phosphotransferase, EC 2.7.1.1, 2.7.1.2
   ATP + beta-D-Glucose <=> ADP + H+ + beta-D-Glucose 6-phosphate  (cytosol)
   Genes: OANT_RS06875
   KEGG R01600

20. D-glucose 1-epimerase, EC 5.1.3.3
   D-Glucose <=> beta-D-Glucose  (cytosol)
   Genes: OANT_RS12310
   KEGG R01602